Cardiolipin Biosynthesis CL(10:0/15:1(11Z)/23:1(9Z)/24:0) (SMP0004231, PW005029)

Organism: Saccharomyces cerevisiae
Category: Metabolite Pathway / Metabolic

Description:
The biosynthesis of cardiolipin (CL) begins in the endoplasmic reticulum. Glycerone phosphate interacts with an NADPH resulting in the release of NADP and glycerol 3-phosphate. Glycerol 3-phosphate reacts with glycerol-3-phosphate O-acyltransferase resulting in the release of 1-acyl-sn-glycerol 3-phosphate (lysophosphatidic acid or LysoPA). The resulting compound reacts with an acyl-CoA via lysophosphatidate acyltransferase, resulting in the release of a phosphatidic acid (PA or 1,2-diacyl-sn-glycerol 3-phosphate). Phosphatidic acid is transported to the mitochondrial outer membrane. Once in, it gets transported into the mitochondrial inner membrane. The phosphatidic acid reacts with cytidine triphosphate through a phosphatidate cytidyltransferase resulting in the release of a CDP-diacylglycerol (CDP-DG). The resulting compound reacts with a glycerol 3-phosphate through a CDP-diacylglycerol-glycerol-3-phosphate 3-phosphatidyltransferase resulting in the release of cytidine monophosphate and phosphatidylglycerophosphate (PGP). PGP reacts with phosphatidylglycerophosphatase GEP4 resulting in the release of phosphatidylglycerol (PG). PG reacts with a CDP-DG through a cardiolipin synthase resulting in the release of CL and cytidine monophosphate. Cardiolipin remodelling begins with the removal of an acyl chain to form 1-monolysocardiolipin (1-MLCL) via the lipase Cld1p. This is followed by the enzyme Taz1p transferring an acyl chain from a phospholipid (e.g. phosphatidylcholine) to reform cardiolipin.

Reactions:
1. Hydrogen Ion + Glycerone phosphate + NADPH => NADP + Glycerol 3-phosphate
2. (2E)-Hexadecenoyl-CoA + Glycerol 3-phosphate => Coenzyme A + 1-palmitoylglycerol 3-phosphate; enzyme: Glycerol-3-phosphate O-acyltransferase (GPT2, SCT1)
3. Palmityl-CoA + 1-palmitoylglycerol 3-phosphate => Coenzyme A + PA(10:0/15:1(11Z)); enzyme: oleoyl-CoA: lysophosphatidate acyltransferase (LOA1, ALE1, TGL4, SLC1, TGL5)
4. Transport: PA(10:0/15:1(11Z)) [Mitochondrial Outer Membrane] => PA(10:0/15:1(11Z)) [Inner Membrane]; transporter: Ups1/Mdm35p heterodimer (UPS1, MDM35)
5. Transport: PA(10:0/15:1(11Z)) [Endoplasmic Reticulum] => PA(10:0/15:1(11Z)) [Mitochondrial Outer Membrane]; transporter: ERMES COMPLEX (MMM1, MDM12, MDM10, MDM34)
6. Cytidine triphosphate + Hydrogen Ion + PA(10:0/15:1(11Z)) => Pyrophosphate + CDP-DG(10:0/15:1(11Z)); enzyme: Phosphatidate cytidylyltransferase (CDS1, TAM41); EC 2.7.7.41
7. Glycerol 3-phosphate + CDP-DG(10:0/15:1(11Z)) => Cytidine monophosphate + PGP(16:0/16:0) + Hydrogen Ion; enzyme: CDP-diacylglycerol--glycerol-3-phosphate 3-phosphatidyltransferase (PGS1); EC 2.7.8.5
8. Water + PGP(16:0/16:0) => PG(16:0/16:0) + Phosphate; enzyme: Phosphatidylglycerophosphatase GEP4, mitochondrial (GEP4); EC 3.1.3.27
9. PG(16:0/16:0) + CDP-DG(23:1(9Z)/24:0) => Cytidine monophosphate + Hydrogen Ion + CL(10:0/15:1(11Z)/23:1(9Z)/24:0); enzyme: Cardiolipin synthase (CMP-forming) (CRD1); EC 2.7.8.41
10. CL(10:0/15:1(11Z)/23:1(9Z)/24:0) => CL(10:0/15:1(11Z)/23:1(9Z)/24:0) (the change is not specified)
11. CL(10:0/15:1(11Z)/23:1(9Z)/24:0) => 1-MLCL(0:0/16:0/16:0/16:0); enzyme: lipase Cldp1 (CENPK1137D_3078)
12. 1-MLCL(0:0/16:0/16:0/16:0) => 2-MLCL(16:0/16:0/16:0/0:0)
13. 2-MLCL(16:0/16:0/16:0/0:0) => 2-MLCL(16:0/16:0/16:0/0:0) (the change is not specified)
14. 2-MLCL(16:0/16:0/16:0/0:0) => CL(10:0/15:1(11Z)/23:1(9Z)/24:0); enzyme: transacylase Taz1p (CENPK1137D_1833)

Proteins:
Glycerol-3-phosphate O-acyltransferase 2 (GPT2, P36148); Glycerol-3-phosphate O-acyltransferase 1 (SCT1, P32784); acyl-CoA:lyso-phospholipid acyltransferase (ALE1, Q08548); Probable 1-acyl-sn-glycerol-3-phosphate acyltransferase (SLC1, P33333); Lipase 4 (TGL4, P36165); Lysophosphatidic acid:oleoyl-CoA acyltransferase 1 (LOA1, Q06508); Lipase 5 (TGL5, Q12043); CDP-diacylglycerol--glycerol-3-phosphate 3-phosphatidyltransferase (PGS1, P25578); Phosphatidate cytidylyltransferase, mitochondrial (TAM41, P53230); Phosphatidylglycerophosphatase GEP4, mitochondrial (GEP4, P38812); Protein UPS1, mitochondrial (UPS1, Q05776); Mitochondrial distribution and morphology protein 34 (MDM34, P53083); Phosphatidate cytidylyltransferase (CDS1, P38221); Mitochondrial distribution and morphology protein 35 (MDM35, O60200); Maintenance of mitochondrial morphology protein 1 (MMM1, P41800); Mitochondrial distribution and morphology protein 10 (MDM10, P18409); Mitochondrial distribution and morphology protein 12 (MDM12, Q92328); Cardiolipin synthase (CMP-forming) (CRD1, Q07560); lipase Cldp1 (CENPK1137D_3078, N1P9W4); transacylase Taz1p (CENPK1137D_1833, N1NWI7)

Metabolites:
(2E)-Hexadecenoyl-CoA; 1-MLCL(0:0/16:0/16:0/16:0); 1-palmitoylglycerol 3-phosphate; 2-MLCL(16:0/16:0/16:0/0:0); CDP-DG(10:0/15:1(11Z)); CDP-DG(23:1(9Z)/24:0); CL(10:0/15:1(11Z)/23:1(9Z)/24:0); Coenzyme A; Cytidine monophosphate; Cytidine triphosphate; Glycerol 3-phosphate; Glycerone phosphate; Hydrogen Ion; NADP; NADPH; PA(10:0/15:1(11Z)); PG(16:0/16:0); PGP(16:0/16:0); Palmityl-CoA; Phosphate; Pyrophosphate; Water

References:
PMID 8196651, PMID 7961476, PMID 15210723, PMID 7476212, PMID 8789261, PMID 9169874, PMID 11544256, PMID 8196765, PMID 24374639, PMID 7608137, PMID 1332308, PMID 8972579, PMID 8203164